Cardiolipin Biosynthesis CL(a-13:0/a-17:0/i-14:0/i-22:0)[rac] (SMP0546115)

Organism: Bos taurus
Category: Metabolite Pathway / Metabolic
Propagated by homology from SMP0366341

Summary
Cardiolipin (CL) is an important component of the inner mitochondrial membrane where it constitutes about 20% of the total lipid composition. It is essential for the optimal function of numerous enzymes that are involved in mitochondrial energy metabolism (Wikipedia). Cardiolipin biosynthesis occurs mainly in the mitochondria, but there also exists an alternative synthesis route for CDP-diacylglycerol that takes place in the endoplasmic reticulum. This second route may supplement this pathway. All membrane-localized enzymes are coloured dark green in the image. First, dihydroxyacetone phosphate (or glycerone phosphate) from glycolysis is used by the cytosolic enzyme glycerol-3-phosphate dehydrogenase [NAD(+)] to synthesize sn-glycerol 3-phosphate. Second, the mitochondrial outer membrane enzyme glycerol-3-phosphate acyltransferase esterifies an acyl-group to the sn-1 position of sn-glycerol 3-phosphate to form 1-acyl-sn-glycerol 3-phosphate (lysophosphatidic acid or LPA). Third, the enzyme 1-acyl-sn-glycerol-3-phosphate acyltransferase converts LPA into phosphatidic acid (PA or 1,2-diacyl-sn-glycerol 3-phosphate) by esterifying an acyl-group to the sn-2 position of the glycerol backbone. PA is then transferred to the inner mitochondrial membrane to continue cardiolipin synthesis. Fourth, magnesium-dependent phosphatidate cytidylyltransferase catalyzes the conversion of PA into CDP-diacylglycerol. Fifth, CDP-diacylglycerol--glycerol-3-phosphate 3-phosphatidyltransferase synthesizes phosphatidylglycerophosphate (PGP). Sixth, phosphatidylglycerophosphatase and protein-tyrosine phosphatase dephosphorylates PGP to form phosphatidylglycerol (PG). Last, cardiolipin synthase catalyzes the synthesis of cardiolipin by transferring a phosphatidyl group from a second CDP-diacylglycerol to PG. It requires a divalent metal cation cofactor.

Proteins
Glycerol-3-phosphate dehydrogenase [NAD(+)], cytoplasmic (GPD1, Q5EA88); Glycerol-3-phosphate dehydrogenase [NAD(+)], cytoplasmic (GPD1, Q2HJE6); Phosphatidate cytidylyltransferase 2 (CDS2, A0JNC1); CDP-diacylglycerol--glycerol-3-phosphate 3-phosphatidyltransferase, mitochondrial (PGS1, Q2KJ28); Glycerol-3-phosphate acyltransferase; 1-Acyl-sn-glycerol-3-phosphate acyltransferase epsilon; Phosphatidylglycerophosphatase and protein-tyrosine phosphatase 1; Cardiolipin synthase

Genes in the diagram
GPAM, AGPAT4, PTPMT1, CRLS1

Metabolites
Anteisoheptadecanoyl-CoA; Anteisotridecanoyl-CoA; CDP-DG(a-13:0/a-17:0); CDP-DG(i-14:0/i-22:0); Coenzyme A; Cytidine monophosphate; Cytidine triphosphate; Dihydroxyacetone phosphate; Glycerol 3-phosphate; Hydrogen Ion; LysoPA(a-13:0/0:0); NAD; NADH; PA(a-13:0/a-17:0); PG(16:0/16:0); PGP(a-13:0/a-17:0); Phosphate; Pyrophosphate; Water

Reactions among these elements
1. Dihydroxyacetone phosphate + NADH => Glycerol 3-phosphate + NAD; catalyst: Glycerol-3-phosphate dehydrogenase [NAD(+)], cytoplasmic (GPD1)
2. Anteisotridecanoyl-CoA + Glycerol 3-phosphate => Coenzyme A + LysoPA(a-13:0/0:0); catalyst: Glycerol-3-phosphate acyltransferase
3. LysoPA(a-13:0/0:0) + Anteisoheptadecanoyl-CoA => PA(a-13:0/a-17:0) + Coenzyme A; catalyst: 1-Acyl-sn-glycerol-3-phosphate acyltransferase epsilon
4. Cytidine triphosphate + PA(a-13:0/a-17:0) => Pyrophosphate + CDP-DG(a-13:0/a-17:0); catalyst: Phosphatidate cytidylyltransferase 2
5. CDP-DG(a-13:0/a-17:0) + Glycerol 3-phosphate => PGP(a-13:0/a-17:0) + Cytidine monophosphate; catalyst: CDP-diacylglycerol--glycerol-3-phosphate 3-phosphatidyltransferase, mitochondrial

References
PMID 16305752, PMID 16276094, PMID 19393038